C2R09 (sirno/niche_expansion_data): Cysteine Metabolism
Organism: an organism or community that the file does not name
11 reactions and 17 genes.
The model file names no subsystems; reactions are grouped by the subsystem or pathway that their identifiers have in BiGG, VMH, KEGG or MetaCyc, so a group may be only a fragment of its pathway.

reaction | equation | compartment | EC | gene rule | PMID
AMPTASECG: Alanyl aminopeptidase (cys-gly) | Cys-Gly + H2O => L-Cysteine + Glycine | cytosol | 3.4.13.18 | SEED_fig_6666666_289153_peg_1256 or SEED_fig_6666666_289153_peg_2497 or SEED_fig_6666666_289153_peg_843 | -
AHSERL4: Cysteine synthase  Thiosulfate | O-Acetyl-L-serine + Reduced thioredoxin + Thiosulfate <=> Acetate + L-Cysteine + H+ + Sulfite + Oxidized thioredoxin | cytosol | 2.5.1.47, 2.5.1.49, 4.2.99.8 | - | -
SULR: Sulfite reductase  NADPH2 | 5 H+ + 3 NADPH + Sulfite => 3 H2O + Hydrogen sulfide + 3 NADP+ | cytosol | 1.8.1.2 | SEED_fig_6666666_289153_peg_514 and SEED_fig_6666666_289153_peg_516 | -
CYSS: Cysteine synthase | O-Acetyl-L-serine + Hydrogen sulfide => Acetate + L-Cysteine + H+ | cytosol | 2.5.1.65 | SEED_fig_6666666_289153_peg_2541 | -
SADT2: Sulfate adenyltransferase | ATP + GTP + H2O + Sulfate => Adenosine 5'-phosphosulfate + GDP + Phosphate + Diphosphate | cytosol | 2.7.7.4 | SEED_fig_6666666_289153_peg_159 or SEED_fig_6666666_289153_peg_2011 | -
ADSK: Adenylyl-sulfate kinase | Adenosine 5'-phosphosulfate + ATP => ADP + H+ + 3'-Phosphoadenylyl sulfate | cytosol | 2.7.1.25 | - | -
PAPSR: Phosphoadenylyl-sulfate reductase (thioredoxin) | 3'-Phosphoadenylyl sulfate + Reduced thioredoxin => 2 H+ + Adenosine 3',5'-bisphosphate + Sulfite + Oxidized thioredoxin | cytosol | 1.8.4.8 | SEED_fig_6666666_289153_peg_1266 or SEED_fig_6666666_289153_peg_1445 or SEED_fig_6666666_289153_peg_515 or (SEED_fig_6666666_289153_peg_1266 and SEED_fig_6666666_289153_peg_515) or (SEED_fig_6666666_289153_peg_1445 and SEED_fig_6666666_289153_peg_515) | -
BPNT: 3',5'-bisphosphate nucleotidase | H2O + Adenosine 3',5'-bisphosphate => AMP + Phosphate | cytosol | 3.1.3.7 | SEED_fig_6666666_289153_peg_1380 or SEED_fig_6666666_289153_peg_278 | -
PAPSR2: Phosphoadenylyl-sulfate reductase (glutaredoxin) | Glutaredoxin (reduced) + 3'-Phosphoadenylyl sulfate => Glutaredoxin (oxidized) + 2 H+ + Adenosine 3',5'-bisphosphate + Sulfite | cytosol | 1.8.4.8 | SEED_fig_6666666_289153_peg_1702 or SEED_fig_6666666_289153_peg_515 or (SEED_fig_6666666_289153_peg_1702 and SEED_fig_6666666_289153_peg_515) | -
SERAT: Serine O-acetyltransferase | Acetyl-CoA + L-Serine <=> O-Acetyl-L-serine + CoA | cytosol | 2.3.1.30 | SEED_fig_6666666_289153_peg_1020 or SEED_fig_6666666_289153_peg_2329 | -
SLCYSS: O-acetyl-L-serine sulfhydrylase | O-Acetyl-L-serine + Thiosulfate => Acetate + S-Sulfo-L-cysteine | cytosol | 2.5.1.47 | SEED_fig_6666666_289153_peg_1560 | -

Genes: SEED_fig_6666666_289153_peg_1256, SEED_fig_6666666_289153_peg_2497, SEED_fig_6666666_289153_peg_843, SEED_fig_6666666_289153_peg_1380, SEED_fig_6666666_289153_peg_278, SEED_fig_6666666_289153_peg_2541, SEED_fig_6666666_289153_peg_1266, SEED_fig_6666666_289153_peg_1445, SEED_fig_6666666_289153_peg_515, SEED_fig_6666666_289153_peg_1702, SEED_fig_6666666_289153_peg_159, SEED_fig_6666666_289153_peg_2011, SEED_fig_6666666_289153_peg_1020, SEED_fig_6666666_289153_peg_2329, SEED_fig_6666666_289153_peg_1560, SEED_fig_6666666_289153_peg_514, SEED_fig_6666666_289153_peg_516